Propanoate metabolism in Collinsella sp. MS5
Subsystem of 1499681.0 (lanl/friendlyNets), a genome-scale metabolic model of Collinsella sp. MS5. It holds 4 reactions and 7 genes.
The model file names no subsystems; reactions are grouped by the subsystem or pathway that their identifiers have in BiGG, VMH, KEGG or MetaCyc, so a group may be only a fragment of its pathway.

reaction | equation | compartment | EC | gene rule | PMID
rxn04794_c0: propanoyl-CoA:formate C-propanoyltransferase | 2-Oxobutyrate + CoA <=> Propionyl-CoA + Formate | cytosol | 2.3.1.-, 2.3.1.54 | MBU9063361.1 or MBU9063360.1 | -
rxn00670_c0: propanoyl-CoA:phosphate propanoyltransferase | Phosphate + Propionyl-CoA <=> Propionyl phosphate + CoA | cytosol | 2.3.1.-, 2.3.1.222, 2.3.1.8 | MBU9062899.1 | -
rxn01615_c0: Propane-1,2-diol:NAD+ oxidoreductase | 1,2-Propanediol + NAD <=> L-Lactaldehyde + NADH + H+ | cytosol | 1.1.1.77 | MBU9062727.1 | -
rxn01710_c0: Propane-1,3-diol:NAD+ 1-oxidoreductase | Propanal + NADH + H+ <=> Optal + NAD | cytosol | 1.1.1.1, 1.1.1.202 | MBU9063286.1 or MBU9063738.1 or MBU9062032.1 | -

Genes: MBU9063361.1, MBU9063360.1, MBU9062899.1, MBU9062727.1, MBU9063286.1, MBU9063738.1, MBU9062032.1